Sterol Biosynthesis in an organism or community that the file does not name
Subsystem of SRR9220547.asm1 (Gibbons-Lab/2021_microbiome_course_data), a genome-scale metabolic model of an organism or community that the file does not name. It holds 7 reactions and 4 genes.
The model file names no subsystems; reactions are grouped by the subsystem or pathway that their identifiers have in BiGG, VMH, KEGG or MetaCyc, so a group may be only a fragment of its pathway.

reaction | equation | compartment | EC | gene rule | PMID
HMGCOAR: Hydroxymethylglutaryl CoA reductase | Coenzyme A + R Mevalonate + 2 Nicotinamide adenine dinucleotide phosphate ⇌ 2 H+ + Hydroxymethylglutaryl CoA + 2 Nicotinamide adenine dinucleotide phosphate - reduced | cytosol | 1.1.1.34 | k141_309_120 | -
MEVK1: Mevalonate kinase  atp | ATP + R Mevalonate → R 5 Phosphomevalonate + ADP + H+ | cytosol | 2.7.1.36 | k141_483_20 or k141_483_22 | -
PMEVK: Phosphomevalonate kinase | R 5 Phosphomevalonate + ATP → R 5 Diphosphomevalonate + ADP | cytosol | 2.7.4.2 | k141_483_20 | -
DPMVD: Diphosphomevalonate decarboxylase | R 5 Diphosphomevalonate + ATP → ADP + CO2 + Isopentenyl diphosphate + Phosphate | cytosol | 4.1.1.33 | k141_483_21 | -
MEVK2: Mevalonate kinase  ctp | CTP + R Mevalonate → R 5 Phosphomevalonate + CDP + H+ | cytosol | 2.7.1.36 | k141_483_22 | -
MEVK3: Mevalonate kinase  gtp | GTP + R Mevalonate → R 5 Phosphomevalonate + GDP + H+ | cytosol | 2.7.1.36 | k141_483_22 | -
MEVK4: Mevalonate kinase  utp | R Mevalonate + UTP → R 5 Phosphomevalonate + H+ + UDP | cytosol | 2.7.1.36 | k141_483_22 | -

Genes: k141_483_21, k141_309_120, k141_483_20, k141_483_22